NT5022 (franciscozorrilla/melanie_screen_GEMs): Transport, Inner Membrane (part 1 of 2)
Organism: an organism or community that the file does not name
224 reactions and 78 genes.
The model file names no subsystems; reactions are grouped by the subsystem or pathway that their identifiers have in BiGG, VMH, KEGG or MetaCyc, so a group may be only a fragment of its pathway.

1. 1,2 diacylglycerol transport via flipping (periplasm to cytoplasm, n-C12:0) (12DGR120tipp)
   1,2-Diacyl-sn-glycerol (didodecanoyl, n-C12:0) [periplasm] → 1,2-Diacyl-sn-glycerol (didodecanoyl, n-C12:0) [cytosol]

2. 1,2 diacylglycerol transport via flipping (periplasm to cytoplasm, n-C14:0) (12DGR140tipp)
   1,2-Diacyl-sn-glycerol (ditetradecanoyl, n-C14:0) [periplasm] → 1,2-Diacyl-sn-glycerol (ditetradecanoyl, n-C14:0) [cytosol]

3. 1,2 diacylglycerol transport via flipping (periplasm to cytoplasm, n-C14:1) (12DGR141tipp)
   1,2-Diacyl-sn-glycerol (ditetradec-7-enoyl, n-C14:1) [periplasm] → 1,2-Diacyl-sn-glycerol (ditetradec-7-enoyl, n-C14:1) [cytosol]

4. 1,2 diacylglycerol transport via flipping (periplasm to cytoplasm, n-C16:0) (12DGR160tipp)
   1,2-Diacyl-sn-glycerol (dihexadecanoyl, n-C16:0) [periplasm] → 1,2-Diacyl-sn-glycerol (dihexadecanoyl, n-C16:0) [cytosol]

5. 1,2 diacylglycerol transport via flipping (periplasm to cytoplasm, n-C16:1) (12DGR161tipp)
   1,2-Diacyl-sn-glycerol (dihexadec-9-enoyl, n-C16:1) [periplasm] → 1,2-Diacyl-sn-glycerol (dihexadec-9-enoyl, n-C16:1) [cytosol]

6. 1,2 diacylglycerol transport via flipping (periplasm to cytoplasm, n-C18:0) (12DGR180tipp)
   1,2-Diacyl-sn-glycerol (dioctadecanoyl, n-C18:0) [periplasm] → 1,2-Diacyl-sn-glycerol (dioctadecanoyl, n-C18:0) [cytosol]

7. 1,2 diacylglycerol transport via flipping (periplasm to cytoplasm, n-C18:1) (12DGR181tipp)
   1,2-Diacyl-sn-glycerol (dioctadec-11-enoyl, n-C18:1) [periplasm] → 1,2-Diacyl-sn-glycerol (dioctadec-11-enoyl, n-C18:1) [cytosol]

8. (R)-Propane-1,2-diol facilitated transport (periplasm) (12PPDRtpp)
   (R)-Propane-1,2-diol [periplasm] ⇌ (R)-Propane-1,2-diol [cytosol]

9. (S)-Propane-1,2-diol facilitated transport (periplasm) (12PPDStpp)
   (S)-Propane-1,2-diol [periplasm] ⇌ (S)-Propane-1,2-diol [cytosol]

10. 2-Acyl-sn-glycero-3-phosphatidate (n-C12:0) transporter via facilitated diffusion (periplasm) (2AGPA120tipp)
   2-dodecanoyl-sn-glycerol 3-phosphate [periplasm] → 2-dodecanoyl-sn-glycerol 3-phosphate [cytosol]

11. 2-Acyl-sn-glycero-3-phosphatidate (n-C14:0) transporter via facilitated diffusion (periplasm) (2AGPA140tipp)
   2-tetradecanoyl-sn-glycerol 3-phosphate [periplasm] → 2-tetradecanoyl-sn-glycerol 3-phosphate [cytosol]

12. 2-Acyl-sn-glycero-3-phosphatidate (n-C14:1) transporter via facilitated diffusion (periplasm) (2AGPA141tipp)
   2-tetradec-7-enoyl-sn-glycerol 3-phosphate [periplasm] → 2-tetradec-7-enoyl-sn-glycerol 3-phosphate [cytosol]

13. 2-Acyl-sn-glycero-3-phosphatidate (n-C16:0) transporter via facilitated diffusion (periplasm) (2AGPA160tipp)
   2-hexadecanoyl-sn-glycerol 3-phosphate [periplasm] → 2-hexadecanoyl-sn-glycerol 3-phosphate [cytosol]

14. 2-Acyl-sn-glycero-3-phosphatidate (n-C16:1) transporter via facilitated diffusion (periplasm) (2AGPA161tipp)
   2-hexadec-9-enoyl-sn-glycerol 3-phosphate [periplasm] → 2-hexadec-9-enoyl-sn-glycerol 3-phosphate [cytosol]

15. 2-Acyl-sn-glycero-3-phosphatidate (n-C18:0) transporter via facilitated diffusion (periplasm) (2AGPA180tipp)
   2-octadecanoyl-sn-glycerol 3-phosphate [periplasm] → 2-octadecanoyl-sn-glycerol 3-phosphate [cytosol]

16. 2-Acyl-sn-glycero-3-phosphatidate (n-C18:1) transporter via facilitated diffusion (periplasm) (2AGPA181tipp)
   2-octadec-11-enoyl-sn-glycerol 3-phosphate [periplasm] → 2-octadec-11-enoyl-sn-glycerol 3-phosphate [cytosol]

17. 2-Acyl-sn-glycero-3-phosphoethanolamine (n-C12:0) transporter via facilitated diffusion (periplasm) (2AGPE120tipp)
   2-Acyl-sn-glycero-3-phosphoethanolamine (n-C12:0) [periplasm] → 2-Acyl-sn-glycero-3-phosphoethanolamine (n-C12:0) [cytosol]

18. 2-Acyl-sn-glycero-3-phosphoethanolamine (n-C14:0) transporter via facilitated diffusion (periplasm) (2AGPE140tipp)
   2-Acyl-sn-glycero-3-phosphoethanolamine (n-C14:0) [periplasm] → 2-Acyl-sn-glycero-3-phosphoethanolamine (n-C14:0) [cytosol]

19. 2-Acyl-sn-glycero-3-phosphoethanolamine (n-C14:1) transporter via facilitated diffusion (periplasm) (2AGPE141tipp)
   2-Acyl-sn-glycero-3-phosphoethanolamine (n-C14:1) [periplasm] → 2-Acyl-sn-glycero-3-phosphoethanolamine (n-C14:1) [cytosol]

20. 2-Acyl-sn-glycero-3-phosphoethanolamine (n-C16:0) transporter via facilitated diffusion (periplasm) (2AGPE160tipp)
   2-Acyl-sn-glycero-3-phosphoethanolamine (n-C16:0) [periplasm] → 2-Acyl-sn-glycero-3-phosphoethanolamine (n-C16:0) [cytosol]

21. 2-Acyl-sn-glycero-3-phosphoethanolamine (n-C16:1) transporter via facilitated diffusion (periplasm) (2AGPE161tipp)
   2-Acyl-sn-glycero-3-phosphoethanolamine (n-C16:1) [periplasm] → 2-Acyl-sn-glycero-3-phosphoethanolamine (n-C16:1) [cytosol]

22. 2-Acyl-sn-glycero-3-phosphoethanolamine (n-C18:0) transporter via facilitated diffusion (periplasm) (2AGPE180tipp)
   2-Acyl-sn-glycero-3-phosphoethanolamine (n-C18:0) [periplasm] → 2-Acyl-sn-glycero-3-phosphoethanolamine (n-C18:0) [cytosol]

23. 2-Acyl-sn-glycero-3-phosphoethanolamine (n-C18:1) transporter via facilitated diffusion (periplasm) (2AGPE181tipp)
   2-Acyl-sn-glycero-3-phosphoethanolamine (n-C18:1) [periplasm] → 2-Acyl-sn-glycero-3-phosphoethanolamine (n-C18:1) [cytosol]

24. 2-Acyl-sn-glycero-3-phosphoglycerol (n-C12:0) transporter via facilitated diffusion (periplasm) (2AGPG120tipp)
   2-Acyl-sn-glycero-3-phosphoglycerol (n-C12:0) [periplasm] → 2-Acyl-sn-glycero-3-phosphoglycerol (n-C12:0) [cytosol]

25. 2-Acyl-sn-glycero-3-phosphoglycerol (n-C14:0) transporter via facilitated diffusion (periplasm) (2AGPG140tipp)
   2-Acyl-sn-glycero-3-phosphoglycerol (n-C14:0) [periplasm] → 2-Acyl-sn-glycero-3-phosphoglycerol (n-C14:0) [cytosol]

26. 2-Acyl-sn-glycero-3-phosphoglycerol (n-C14:1) transporter via facilitated diffusion (periplasm) (2AGPG141tipp)
   2-Acyl-sn-glycero-3-phosphoglycerol (n-C14:1) [periplasm] → 2-Acyl-sn-glycero-3-phosphoglycerol (n-C14:1) [cytosol]

27. 2-Acyl-sn-glycero-3-phosphoglycerol (n-C16:0) transporter via facilitated diffusion (periplasm) (2AGPG160tipp)
   2-Acyl-sn-glycero-3-phosphoglycerol (n-C16:0) [periplasm] → 2-Acyl-sn-glycero-3-phosphoglycerol (n-C16:0) [cytosol]

28. 2-Acyl-sn-glycero-3-phosphoglycerol (n-C16:1) transporter via facilitated diffusion (periplasm) (2AGPG161tipp)
   2-Acyl-sn-glycero-3-phosphoglycerol (n-C16:1) [periplasm] → 2-Acyl-sn-glycero-3-phosphoglycerol (n-C16:1) [cytosol]

29. 2-Acyl-sn-glycero-3-phosphoglycerol (n-C18:0) transporter via facilitated diffusion (periplasm) (2AGPG180tipp)
   2-Acyl-sn-glycero-3-phosphoglycerol (n-C18:0) [periplasm] → 2-Acyl-sn-glycero-3-phosphoglycerol (n-C18:0) [cytosol]

30. 2-Acyl-sn-glycero-3-phosphoglycerol (n-C18:1) transporter via facilitated diffusion (periplasm) (2AGPG181tipp)
   2-Acyl-sn-glycero-3-phosphoglycerol (n-C18:1) [periplasm] → 2-Acyl-sn-glycero-3-phosphoglycerol (n-C18:1) [cytosol]

31. 2DHGLCNkt tpp (2DHGLCNkt_tpp)
   H+ [periplasm] + 2-Dehydro-D-gluconate [periplasm] → H+ [cytosol] + 2-Dehydro-D-gluconate [cytosol]

32. 2-oxobutanoate transport out via proton symport (periplasm) (2OBUTt2ipp)
   2-Oxobutanoate [cytosol] + H+ [cytosol] → H+ [periplasm] + 2-Oxobutanoate [periplasm]

33. 4 hydroxyphenylacetate transport in via proton symport periplasm (4HOXPACt2pp)
   H+ [periplasm] + 4-Hydroxyphenylacetate [periplasm] → H+ [cytosol] + 4-Hydroxyphenylacetate [cytosol]
   Genes: NZ_CP028341_1_498

34. 4-hydroxy-L-threonine transport (4HTHRtrpp)
   H+ [periplasm] + 4-Hydroxy-L-threonine [periplasm] ⇌ 4-Hydroxy-L-threonine [cytosol] + H+ [cytosol]

35. 5-Dehydro-D-gluconate transport via proton symport, reversible (periplasm) (5DGLCNt2rpp)
   5-Dehydro-D-gluconate [periplasm] + H+ [periplasm] ⇌ 5-Dehydro-D-gluconate [cytosol] + H+ [cytosol]

36. N-Acetyl-D-glucosamine transport via PEP:Pyr PTS  (periplasm) (ACGAptspp)
   Phosphoenolpyruvate [cytosol] + N-Acetyl-D-glucosamine [periplasm] → N-Acetyl-D-glucosamine 6-phosphate [cytosol] + Pyruvate [cytosol]
   Genes: NZ_CP028341_1_173

37. N-acetylmuramate transport via PEP:Pyr PTS (periplasm) (ACMUMptspp)
   Phosphoenolpyruvate [cytosol] + N-Acetylmuramate [periplasm] → N-acetylmuramate 6-phosphate [cytosol] + Pyruvate [cytosol]
   Genes: NZ_CP028341_1_173

38. N-acetylneuraminate proton symport (periplasm) (ACNAMt2pp)
   N-Acetylneuraminate [periplasm] + H+ [periplasm] → N-Acetylneuraminate [cytosol] + H+ [cytosol]

39. Adenine transport via proton symport (reversible) (periplasm) (ADEt2rpp)
   Adenine [periplasm] + H+ [periplasm] ⇌ Adenine [cytosol] + H+ [cytosol]
   Genes: NZ_CP028341_1_292

40. Adenosine transport in via proton symport (periplasm) (ADNt2pp)
   Adenosine [periplasm] + H+ [periplasm] ⇌ Adenosine [cytosol] + H+ [cytosol]

41. L-alanine transport via ABC system (periplasm) (ALAabcpp)
   ATP [cytosol] + H2O [cytosol] + L-Alanine [periplasm] → ADP [cytosol] + L-Alanine [cytosol] + H+ [cytosol] + Phosphate [cytosol]
   Genes: NZ_CP028341_1_452 or (NZ_CP028341_1_71 and NZ_CP028341_1_72 and NZ_CP028341_1_73 and NZ_CP028341_1_74 and NZ_CP028341_1_75)

42. D-alanyl-D-alanine (DalaDala) transport via ABC system (periplasm) (ALAALAabcpp)
   ATP [cytosol] + H2O [cytosol] + D-Alanyl-D-alanine [periplasm] → ADP [cytosol] + D-Alanyl-D-alanine [cytosol] + H+ [cytosol] + Phosphate [cytosol]
   Genes: (NZ_CP028341_1_1605 and NZ_CP028341_1_492) or (NZ_CP028341_1_312 and NZ_CP028341_1_313) or (NZ_CP028341_1_490 and NZ_CP028341_1_492) or (NZ_CP028341_1_1321 and NZ_CP028341_1_1605 and NZ_CP028341_1_312) or (NZ_CP028341_1_1321 and NZ_CP028341_1_1605 and NZ_CP028341_1_492) or (NZ_CP028341_1_1321 and NZ_CP028341_1_490 and NZ_CP028341_1_492) or (NZ_CP028341_1_1322 and NZ_CP028341_1_312 and NZ_CP028341_1_313) or (NZ_CP028341_1_1605 and NZ_CP028341_1_490 and NZ_CP028341_1_492) or (NZ_CP028341_1_1321 and NZ_CP028341_1_1322 and NZ_CP028341_1_312 and NZ_CP028341_1_313) or (NZ_CP028341_1_1321 and NZ_CP028341_1_1605 and NZ_CP028341_1_312 and NZ_CP028341_1_490) or (NZ_CP028341_1_1321 and NZ_CP028341_1_1605 and NZ_CP028341_1_490 and NZ_CP028341_1_492) or (NZ_CP028341_1_1322 and NZ_CP028341_1_312 and NZ_CP028341_1_313 and NZ_CP028341_1_489)

43. L-alanine transport in via proton symport (periplasm) (ALAt2pp)
   L-Alanine [periplasm] + H+ [periplasm] → L-Alanine [cytosol] + H+ [cytosol]
   Genes: NZ_CP028341_1_94

44. Allantoin transport in via proton symport (periplasm) (ALLTNt2rpp)
   Allantoin [periplasm] + H+ [periplasm] ⇌ Allantoin [cytosol] + H+ [cytosol]

45. Aerobactin transport via ABC system (periplasm) (ARBTNabcpp)
   ATP [cytosol] + H2O [cytosol] + Aerobactin [periplasm] → ADP [cytosol] + Aerobactin [cytosol] + H+ [cytosol] + Phosphate [cytosol]

46. Arbutin transport via PEP:Pyr PTS (periplasm) (ARBTptspp)
   Phosphoenolpyruvate [cytosol] + Arbutin [periplasm] → Arbutin 6-phosphate [cytosol] + Pyruvate [cytosol]
   Genes: NZ_CP028341_1_173 or (NZ_CP028341_1_173 and NZ_CP028341_1_380)

47. L-asparagine reversible transport via proton symport (periplasm) (ASNt2rpp)
   L-Asparagine [periplasm] + H+ [periplasm] ⇌ L-Asparagine [cytosol] + H+ [cytosol]

48. L-aspartate transport via ABC system (periplasm) (ASPabcpp), EC 3.6.3.21
   ATP [cytosol] + H2O [cytosol] + L-Aspartate [periplasm] → ADP [cytosol] + L-Aspartate [cytosol] + H+ [cytosol] + Phosphate [cytosol]
   Genes: NZ_CP028341_1_593 or (NZ_CP028341_1_593 and NZ_CP028341_1_596)

49. Beta-alanine transport in via proton symport (periplasm) (BALAt2pp)
   Beta-Alanine [periplasm] + H+ [periplasm] → Beta-Alanine [cytosol] + H+ [cytosol]
   Genes: NZ_CP028341_1_94

50. Bicarbonate transport via ABC system (periplasm) (BCT1_syn)
   ATP [cytosol] + H2O [cytosol] + Bicarbonate [periplasm] → ADP [cytosol] + H+ [cytosol] + Bicarbonate [cytosol] + Phosphate [cytosol]
   Genes: NZ_CP028341_1_222

51. Butanesulfonate transport via ABC system (periplasm) (BUTSO3abcpp)
   ATP [cytosol] + H2O [cytosol] + Butanesulfonate [periplasm] → ADP [cytosol] + Butanesulfonate [cytosol] + H+ [cytosol] + Phosphate [cytosol]
   Genes: NZ_CP028341_1_1034 or NZ_CP028341_1_1070 or NZ_CP028341_1_419 or (NZ_CP028341_1_1070 and NZ_CP028341_1_1381) or (NZ_CP028341_1_1381 and NZ_CP028341_1_419)

52. Butyrate transport via proton symport, reversible (periplasm) (BUTt2rpp)
   Butyrate (n-C4:0) [periplasm] + H+ [periplasm] ⇌ Butyrate (n-C4:0) [cytosol] + H+ [cytosol]

53. Benzoate transport in via proton symport (periplasm) (BZt1pp)
   H+ [periplasm] + Benzoate [periplasm] → H+ [cytosol] + Benzoate [cytosol]
   Genes: NZ_CP028341_1_1299

54. Cellobiose transport via PEPPyr PTS (CELBpts)
   Phosphoenolpyruvate [cytosol] + Cellobiose [extracellular space] → Pyruvate [cytosol] + 6pgg c [cytosol]
   Genes: NZ_CP028341_1_174

55. L-Cysteinylglycine (Cys-Gly) transport via ABC system (periplasm) (CGLYabcpp)
   ATP [cytosol] + H2O [cytosol] + Cys-Gly [periplasm] → ADP [cytosol] + Cys-Gly [cytosol] + H+ [cytosol] + Phosphate [cytosol]
   Genes: (NZ_CP028341_1_312 and NZ_CP028341_1_313) or (NZ_CP028341_1_1322 and NZ_CP028341_1_312 and NZ_CP028341_1_313) or (NZ_CP028341_1_1321 and NZ_CP028341_1_1322 and NZ_CP028341_1_312 and NZ_CP028341_1_313) or (NZ_CP028341_1_1322 and NZ_CP028341_1_312 and NZ_CP028341_1_313 and NZ_CP028341_1_489)

56. Choline transport via proton symport (periplasm) (CHLt2pp)
   Choline [periplasm] + H+ [periplasm] → Choline [cytosol] + H+ [cytosol]

57. Citrate transport out via proton antiport (periplasm) (CITt3pp)
   Citrate [cytosol] + H+ [periplasm] → H+ [cytosol] + Citrate [periplasm]

58. CO2 transporter via diffusion (periplasm) (CO2tpp)
   CO2 [periplasm] ⇌ CO2 [cytosol]
   Genes: none (spontaneous)

59. P-cresol transport out via proton antiport (periplasm) (CRESt2ipp)
   P-Cresol [cytosol] + H+ [periplasm] → H+ [cytosol] + P-Cresol [periplasm]

60. L-carnitine outward transport (H+ antiport) (CRNt2rpp)
   L-Carnitine [periplasm] + H+ [periplasm] ⇌ L-Carnitine [cytosol] + H+ [cytosol]

61. Copper transport via ABC system (periplasm) (CUabcpp), EC 3.6.3.4
   ATP [cytosol] + H2O [cytosol] + Cu2+ [periplasm] → ADP [cytosol] + Cu2+ [cytosol] + H+ [cytosol] + Phosphate [cytosol]
   Genes: NZ_CP028341_1_55 or NZ_CP028341_1_850

62. Cyanate transport via proton symport (periplasm) (CYNTt2pp)
   Cyanate [periplasm] + H+ [periplasm] → Cyanate [cytosol] + H+ [cytosol]
   Genes: NZ_CP028341_1_1459

63. Cytidine transport in via proton symport (periplasm) (CYTDt2pp)
   Cytidine [periplasm] + H+ [periplasm] ⇌ Cytidine [cytosol] + H+ [cytosol]

64. D-alanine transport in via proton symport (periplasm) (DALAt2pp)
   D-Alanine [periplasm] + H+ [periplasm] → D-Alanine [cytosol] + H+ [cytosol]
   Genes: NZ_CP028341_1_94

65. M-diaminopimelic acid ABC transport (periplasm) (DAPabcpp)
   ATP [cytosol] + H2O [cytosol] + Meso-2,6-Diaminoheptanedioate [periplasm] → Meso-2,6-Diaminoheptanedioate [cytosol] + ADP [cytosol] + H+ [cytosol] + Phosphate [cytosol]

66. D-lactate transport via proton symport (periplasm) (D_LACt2pp)
   H+ [periplasm] + D-Lactate [periplasm] ⇌ H+ [cytosol] + D-Lactate [cytosol]

67. Deoxy D ribose transport via proton symport periplasm (DRIBtpp)
   H+ [periplasm] + Deoxyribose [periplasm] ⇌ H+ [cytosol] + Deoxyribose [cytosol]

68. D-serine transport in via proton symport (periplasm) (DSERt2pp)
   H+ [periplasm] + D-Serine [periplasm] → H+ [cytosol] + D-Serine [cytosol]
   Genes: NZ_CP028341_1_94

69. 1-deoxy-d-xyluose transport (DXYLUDtpp)
   H+ [periplasm] + 1-deoxy-D-xylulose [periplasm] → 1-deoxy-D-xylulose [cytosol] + H+ [cytosol]

70. Ethanol reversible transport via diffusion (periplasm) (ETOHtrpp)
   Ethanol [periplasm] ⇌ Ethanol [cytosol]
   Genes: none (spontaneous)

71. Fatty-acid--CoA ligase (butanoate transport via vectoral Co-A coupling) (FACOAL40t2pp)
   ATP [cytosol] + CoA [cytosol] + Butyrate (n-C4:0) [periplasm] + H+ [periplasm] → AMP [cytosol] + Butanoyl-CoA [cytosol] + H+ [cytosol] + Diphosphate [cytosol]

72. Formaldehyde transport via diffusion (periplasm) (FALDtpp)
   Formaldehyde [periplasm] ⇌ Formaldehyde [cytosol]
   Genes: none (spontaneous)

73. Iron (III) transport via ABC system (GTP) (periplasm) (FE3Gabcpp)
   GTP [cytosol] + H2O [cytosol] + Fe3+ [periplasm] → Fe3+ [cytosol] + GDP [cytosol] + H+ [cytosol] + Phosphate [cytosol]
   Genes: NZ_CP028341_1_252

74. Enterochelin transport2 via ABC system periplasm (FEENTER2tpp)
   ATP [cytosol] + Enterochelin [cytosol] + H2O [cytosol] → ADP [cytosol] + H+ [cytosol] + Phosphate [cytosol] + Enterochelin [periplasm]
   Genes: NZ_CP028341_1_1572

75. Fructose transport via PEP:Pyr PTS (f6p generating) (periplasm) (FRUpts2pp)
   Phosphoenolpyruvate [cytosol] + D-Fructose [periplasm] → D-Fructose 6-phosphate [cytosol] + Pyruvate [cytosol]
   Genes: NZ_CP028341_1_173

76. D-fructose transport via PEP:Pyr PTS (periplasm) (FRUptspp)
   Phosphoenolpyruvate [cytosol] + D-Fructose [periplasm] → D-Fructose 1-phosphate [cytosol] + Pyruvate [cytosol]
   Genes: NZ_CP028341_1_173

77. D-fructuronate transport via proton symport, reversible (periplasm) (FRUURt2rpp)
   D-Fructuronate [periplasm] + H+ [periplasm] ⇌ D-Fructuronate [cytosol] + H+ [cytosol]

78. Sn-glycerol-3-phosphocholine transport via ABC system (periplasm) (G3PCabcpp)
   ATP [cytosol] + H2O [cytosol] + Sn-Glycero-3-phosphocholine [periplasm] → ADP [cytosol] + Sn-Glycero-3-phosphocholine [cytosol] + H+ [cytosol] + Phosphate [cytosol]
   Genes: NZ_CP028341_1_1489 or (NZ_CP028341_1_1489 and NZ_CP028341_1_1734)

79. Sn-glycerol-3-phosphoethanolamine transport via ABC system (periplasm) (G3PEabcpp)
   ATP [cytosol] + H2O [cytosol] + Sn-Glycero-3-phosphoethanolamine [periplasm] → ADP [cytosol] + Sn-Glycero-3-phosphoethanolamine [cytosol] + H+ [cytosol] + Phosphate [cytosol]
   Genes: NZ_CP028341_1_1489 or (NZ_CP028341_1_1489 and NZ_CP028341_1_1734)

80. Sn-glycerol-3-phosphoglycerol transport via ABC system (periplasm) (G3PGabcpp)
   ATP [cytosol] + H2O [cytosol] + Glycerophosphoglycerol [periplasm] → ADP [cytosol] + Glycerophosphoglycerol [cytosol] + H+ [cytosol] + Phosphate [cytosol]
   Genes: NZ_CP028341_1_1489 or (NZ_CP028341_1_1489 and NZ_CP028341_1_1734)

81. Sn-glycerol-3-phosphoserine transport via ABC system (periplasm) (G3PSabcpp)
   ATP [cytosol] + H2O [cytosol] + Glycerophosphoserine [periplasm] → ADP [cytosol] + Glycerophosphoserine [cytosol] + H+ [cytosol] + Phosphate [cytosol]
   Genes: NZ_CP028341_1_1489 or (NZ_CP028341_1_1489 and NZ_CP028341_1_1734)

82. D-galactose transport via ABC system (periplasm) (GALabcpp), EC 3.6.3.17
   ATP [cytosol] + H2O [cytosol] + D-Galactose [periplasm] → ADP [cytosol] + D-Galactose [cytosol] + H+ [cytosol] + Phosphate [cytosol]
   Genes: NZ_CP028341_1_1677

83. D-glucose transport via ABC system (periplasm) (GLCabcpp), EC 3.6.3.17
   ATP [cytosol] + H2O [cytosol] + D-Glucose [periplasm] → ADP [cytosol] + D-Glucose [cytosol] + H+ [cytosol] + Phosphate [cytosol]
   Genes: NZ_CP028341_1_1747 and NZ_CP028341_1_428

84. D-gluconate transport via proton symport, reversible (periplasm) (GLCNt2rpp)
   D-Gluconate [periplasm] + H+ [periplasm] ⇌ D-Gluconate [cytosol] + H+ [cytosol]
   Genes: NZ_CP028341_1_206

85. D-glucose transport via PEP:Pyr PTS (periplasm) (GLCptspp)
   Phosphoenolpyruvate [cytosol] + D-Glucose [periplasm] → D-Glucose 6-phosphate [cytosol] + Pyruvate [cytosol]
   Genes: NZ_CP028341_1_173

86. D-glucuronate transport via proton symport, reversible (periplasm) (GLCURt2rpp)
   D-Glucuronate [periplasm] + H+ [periplasm] ⇌ D-Glucuronate [cytosol] + H+ [cytosol]

87. L-glutamine transport via ABC system (periplasm) (GLNabcpp), EC 3.6.3.21
   ATP [cytosol] + H2O [cytosol] + L-Glutamine [periplasm] → ADP [cytosol] + L-Glutamine [cytosol] + H+ [cytosol] + Phosphate [cytosol]
   Genes: (NZ_CP028341_1_479 and NZ_CP028341_1_482) or (NZ_CP028341_1_482 and NZ_CP028341_1_591) or (NZ_CP028341_1_479 and NZ_CP028341_1_482 and NZ_CP028341_1_596) or (NZ_CP028341_1_71 and NZ_CP028341_1_72 and NZ_CP028341_1_73 and NZ_CP028341_1_74 and NZ_CP028341_1_75)

88. L-glutamate transport via ABC system (periplasm) (GLUabcpp), EC 3.6.3.21
   ATP [cytosol] + H2O [cytosol] + L-Glutamate [periplasm] → ADP [cytosol] + L-Glutamate [cytosol] + H+ [cytosol] + Phosphate [cytosol]
   Genes: NZ_CP028341_1_593 or (NZ_CP028341_1_593 and NZ_CP028341_1_596)

89. 4-aminobutyrate/glutamate antiport (periplasm) (GLUABUTt7pp)
   4-Aminobutanoate [cytosol] + L-Glutamate [periplasm] ⇌ L-Glutamate [cytosol] + 4-Aminobutanoate [periplasm]
   Genes: NZ_CP028341_1_1453

90. 4-aminobutyrate transport in via proton symport (periplasm) (ABUTt2pp)
   4-Aminobutanoate [periplasm] + H+ [periplasm] → 4-Aminobutanoate [cytosol] + H+ [cytosol]

91. Sn-Glycerol 3-phosphate transport via ABC system (periplasm) (GLYC3Pabcpp), EC 3.6.3.20
   ATP [cytosol] + H2O [cytosol] + Glycerol 3-phosphate [periplasm] → ADP [cytosol] + Glycerol 3-phosphate [cytosol] + H+ [cytosol] + Phosphate [cytosol]
   Genes: NZ_CP028341_1_1489 or (NZ_CP028341_1_1489 and NZ_CP028341_1_1734)

92. D-glycerate transport via proton symport, reversible (periplasm) (GLYCAt2rpp)
   (R)-Glycerate [periplasm] + H+ [periplasm] ⇌ (R)-Glycerate [cytosol] + H+ [cytosol]

93. Glycolate transport via proton symport, reversible (periplasm) (GLYCLTt2rpp)
   Glycolate [periplasm] + H+ [periplasm] ⇌ Glycolate [cytosol] + H+ [cytosol]

94. Glycolate transport via sodium symport (periplasm) (GLYCLTt4pp)
   Glycolate [periplasm] + Sodium [periplasm] → Glycolate [cytosol] + Sodium [cytosol]

95. Glycerol transport via channel (periplasm) (GLYCtpp)
   Glycerol [cytosol] ⇌ Glycerol [periplasm]
   Genes: none (spontaneous)

96. Glycine transport in via proton symport (periplasm) (GLYt2pp)
   Glycine [periplasm] + H+ [periplasm] → Glycine [cytosol] + H+ [cytosol]
   Genes: NZ_CP028341_1_94

97. H2O transport via diffusion (periplasm) (H2Otpp)
   H2O [periplasm] ⇌ H2O [cytosol]
   Genes: NZ_CP028341_1_912 (can also be spontaneous)

98. Hydrogen transport diffusion (periplasm) (H2tpp)
   H2 [periplasm] ⇌ H2 [cytosol]
   Genes: none (spontaneous)

99. Hexanoate transport via proton symport, reversible (periplasm) (HEXt2rpp)
   H+ [periplasm] + Hexanoate (n-C6:0) [periplasm] ⇌ H+ [cytosol] + Hexanoate (n-C6:0) [cytosol]

100. L-histidine transport via ABC system (periplasm) (HISabcpp), EC 3.6.3.21
   ATP [cytosol] + H2O [cytosol] + L-Histidine [periplasm] → ADP [cytosol] + H+ [cytosol] + L-Histidine [cytosol] + Phosphate [cytosol]
   Genes: NZ_CP028341_1_482 or NZ_CP028341_1_593 or (NZ_CP028341_1_482 and NZ_CP028341_1_591) or (NZ_CP028341_1_71 and NZ_CP028341_1_72 and NZ_CP028341_1_73 and NZ_CP028341_1_74 and NZ_CP028341_1_75)

101. L-histidine reversible transport via proton symport (periplasm) (HISt2rpp)
   H+ [periplasm] + L-Histidine [periplasm] ⇌ H+ [cytosol] + L-Histidine [cytosol]
   Genes: NZ_CP028341_1_86

102. ICITt kt (ICITt_kt)
   H+ [periplasm] + Isocitrate [periplasm] ⇌ H+ [cytosol] + Isocitrate [cytosol]

103. L-isoleucine transport via ABC system (periplasm) (ILEabcpp)
   ATP [cytosol] + H2O [cytosol] + L-Isoleucine [periplasm] → ADP [cytosol] + H+ [cytosol] + L-Isoleucine [cytosol] + Phosphate [cytosol]
   Genes: NZ_CP028341_1_452 or NZ_CP028341_1_455 or NZ_CP028341_1_593 or (NZ_CP028341_1_452 and NZ_CP028341_1_453 and NZ_CP028341_1_455) or (NZ_CP028341_1_453 and NZ_CP028341_1_455 and NZ_CP028341_1_71)

104. L-isoleucine reversible transport via proton symport (periplasm) (ILEt2rpp)
   H+ [periplasm] + L-Isoleucine [periplasm] ⇌ H+ [cytosol] + L-Isoleucine [cytosol]

105. KDO(2)-lipid IV A transport via ABC system (periplasm) (K2L4Aabcpp)
   ATP [cytosol] + H2O [cytosol] + KDO(2)-lipid IV(A) [cytosol] → ADP [cytosol] + H+ [cytosol] + Phosphate [cytosol] + KDO(2)-lipid IV(A) [periplasm]
   Genes: NZ_CP028341_1_1687

106. Lactose transport via proton aniport (periplasm) (LCTSt3ipp)
   Lactose [cytosol] + H+ [periplasm] → H+ [cytosol] + Lactose [periplasm]
   Genes: NZ_CP028341_1_1349 or NZ_CP028341_1_389

107. L-leucine transport via ABC system (periplasm) (LEUabcpp)
   ATP [cytosol] + H2O [cytosol] + L-Leucine [periplasm] → ADP [cytosol] + H+ [cytosol] + L-Leucine [cytosol] + Phosphate [cytosol]
   Genes: NZ_CP028341_1_452 or NZ_CP028341_1_455 or NZ_CP028341_1_593 or (NZ_CP028341_1_452 and NZ_CP028341_1_453 and NZ_CP028341_1_455) or (NZ_CP028341_1_453 and NZ_CP028341_1_455 and NZ_CP028341_1_71) or (NZ_CP028341_1_71 and NZ_CP028341_1_72 and NZ_CP028341_1_73 and NZ_CP028341_1_74 and NZ_CP028341_1_75)

108. L-leucine reversible transport via proton symport (periplasm) (LEUt2rpp)
   H+ [periplasm] + L-Leucine [periplasm] ⇌ H+ [cytosol] + L-Leucine [cytosol]

109. L-lactate reversible transport via proton symport (periplasm) (L_LACt2rpp)
   H+ [periplasm] + L-Lactate [periplasm] ⇌ H+ [cytosol] + L-Lactate [cytosol]

110. Maltose transport via ABC system (periplasm) (MALTabcpp), EC 3.6.3.19
   ATP [cytosol] + H2O [cytosol] + Maltose [periplasm] → ADP [cytosol] + H+ [cytosol] + Maltose [cytosol] + Phosphate [cytosol]
   Genes: NZ_CP028341_1_1724 or (NZ_CP028341_1_1778 and NZ_CP028341_1_419)

111. Maltohexaose transport via ABC system (periplasm) (MALTHXabcpp)
   ATP [cytosol] + H2O [cytosol] + Maltohexaose [periplasm] → ADP [cytosol] + H+ [cytosol] + Maltohexaose [cytosol] + Phosphate [cytosol]
   Genes: NZ_CP028341_1_1724 or (NZ_CP028341_1_1778 and NZ_CP028341_1_419)

112. Maltopentaose transport via ABC system (periplasm) (MALTPTabcpp)
   ATP [cytosol] + H2O [cytosol] + Maltopentaose [periplasm] → ADP [cytosol] + H+ [cytosol] + Maltopentaose [cytosol] + Phosphate [cytosol]
   Genes: NZ_CP028341_1_1724 or (NZ_CP028341_1_1778 and NZ_CP028341_1_419)

113. Maltose transport via PEP:Pyr PTS (periplasm) (MALTptspp)
   Phosphoenolpyruvate [cytosol] + Maltose [periplasm] → Maltose 6'-phosphate [cytosol] + Pyruvate [cytosol]
   Genes: NZ_CP028341_1_173

114. Maltotriose transport via ABC system (periplasm) (MALTTRabcpp), EC 3.6.3
   ATP [cytosol] + H2O [cytosol] + Maltotriose [periplasm] → ADP [cytosol] + H+ [cytosol] + Maltotriose [cytosol] + Phosphate [cytosol]
   Genes: NZ_CP028341_1_1724 or (NZ_CP028341_1_1778 and NZ_CP028341_1_419)

115. Maltotetraose transport via ABC system (periplasm) (MALTTTRabcpp), EC 3.6.3
   ATP [cytosol] + H2O [cytosol] + Maltotetraose [periplasm] → ADP [cytosol] + H+ [cytosol] + Maltotetraose [cytosol] + Phosphate [cytosol]
   Genes: NZ_CP028341_1_1724 or (NZ_CP028341_1_1778 and NZ_CP028341_1_419)

116. 2-O-alpha-mannosyl-D-glycerate transport via PEP:Pyr PTS (periplasm) (MANGLYCptspp)
   Phosphoenolpyruvate [cytosol] + 2(alpha-D-Mannosyl)-D-glycerate [periplasm] → 2(alpha-D-Mannosyl-6-phosphate)-D-glycerate [cytosol] + Pyruvate [cytosol]
   Genes: NZ_CP028341_1_173

117. D-mannose transport via PEP:Pyr PTS (periplasm) (MANptspp)
   Phosphoenolpyruvate [cytosol] + D-Mannose [periplasm] → D-Mannose 6-phosphate [cytosol] + Pyruvate [cytosol]
   Genes: NZ_CP028341_1_173